salinosporamide A biosynthesis in an organism or community that the file does not name
Subsystem of filtered-Reactions.tbl (DriesClose/Validation-PaRMMoSaHN), a genome-scale metabolic model of an organism or community that the file does not name. It holds 11 reactions and 2 genes.

1. Adenosine:phosphate alpha-D-ribosyltransferase, EC 2.4.2.1
   Phosphate + Adenosine ⇌ Adenine + Ribose 1-phosphate  (cytosol)
   Genes: NOEMGP_01400

2. Deoxyadenosine:orthophosphate ribosyltransferase, EC 2.4.2.1
   Phosphate + Deoxyadenosine ⇌ Adenine + deoxyribose-1-phosphate  (cytosol)
   Genes: NOEMGP_01400

3. Deoxyguanosine:orthophosphate ribosyltransferase, EC 2.4.2.2, 2.4.2.4
   Phosphate + Deoxyguanosine ⇌ Guanine + deoxyribose-1-phosphate  (cytosol)
   Genes: NOEMGP_01400 or NOEMGP_05580

4. guanosine:phosphate alpha-D-ribosyltransferase, EC 2.4.2.1
   Phosphate + Guanosine ⇌ Ribose 1-phosphate + Guanine  (cytosol)
   Genes: NOEMGP_01400

5. inosine:phosphate alpha-D-ribosyltransferase, EC 2.4.2.1
   Phosphate + Inosine ⇌ Ribose 1-phosphate + HYXN  (cytosol)
   Genes: NOEMGP_01400

6. Deoxyinosine:orthophosphate ribosyltransferase, EC 2.4.2.2, 2.4.2.4
   Phosphate + Deoxyinosine ⇌ HYXN + deoxyribose-1-phosphate  (cytosol)
   Genes: NOEMGP_01400 or NOEMGP_05580

7. deoxyuridine:orthophosphate 2-deoxy-D-ribosyltransferase, EC 2.4.2.2, 2.4.2.4
   Phosphate + Deoxyuridine ⇌ Uracil + deoxyribose-1-phosphate  (cytosol)
   Genes: NOEMGP_01400 or NOEMGP_05580

8. purine-nucleoside:phosphate ribosyltransferase, EC 2.4.2.1
   Phosphate + Nebularine ⇌ Ribose 1-phosphate + Purine  (cytosol)
   Genes: NOEMGP_01400

9. N-Ribosylnicotinamide:orthophosphate ribosyltransferase, EC 2.4.2.1
   Phosphate + N-Ribosylnicotinamide → H+ + Ribose 1-phosphate + Nicotinamide  (cytosol)
   Genes: NOEMGP_01400

10. Nicotinate D-ribonucleoside:orthophosphate ribosyltransferase, EC 2.4.2.1
   Phosphate + Nicotinate D-ribonucleoside → H+ + Ribose 1-phosphate + Niacin  (cytosol)
   Genes: NOEMGP_01400

11. Xanthosine:orthophosphate ribosyltransferase, EC 2.4.2.1
   Phosphate + Xanthosine → Ribose 1-phosphate + XAN  (cytosol)
   Genes: NOEMGP_01400